AGORA2 Salmonella enterica subsp enterica serovar Typhimurium str STm2: Cholesterol metabolism
Organism: Salmonella enterica subsp enterica serovar Typhimurium str STm2
4 reactions and 5 genes.

reaction | equation | compartment | EC | gene rule | PMID
Dimethylallyltranstransferase | Dimethylallyl diphosphate + Isopentenyl diphosphate → Geranyl diphosphate + Diphosphate | cytosol | 2.5.1.1 | (B572_RS01745 or WP_000348074.1) and unknown genes and (WP_001047354.1 or B572_RS21250) | -
Geranyltranstransferase | Geranyl diphosphate + Isopentenyl diphosphate → Farnesyl diphosphate + Diphosphate | cytosol | 2.5.1.10 | ((B572_RS21250 or WP_001047354.1) and unknown gene and (B572_RS01745 or WP_000348074.1) and unknown gene) or (B572_RS01745 or WP_000348074.1) | -
Farnesyltranstransferase | Farnesyl diphosphate + Isopentenyl diphosphate → 2-trans,6-trans,10-trans-geranylgeranyl diphosphate(3-) + Diphosphate | cytosol | 2.5.1.29 | WP_001047354.1 or B572_RS21250 | -
Farnesyltranstransferase (Trans, Trans, Cis-Geranylgeranyl Diphosphate-Generating) | Farnesyl diphosphate + Isopentenyl diphosphate → Diphosphate + trans,trans,cis-Geranylgeranyl diphosphate | cytosol | 2.5.1.- | B572_RS13040 | -

Genes: B572_RS01745, WP_000348074.1, WP_001047354.1, B572_RS21250, B572_RS13040